EMBL GEMs Vibrio genomosp F6 str FF 238: Methylglyoxal Metabolism
Organism: Vibrio genomosp F6 str FF 238
4 reactions and 7 genes.
The model file names no subsystems; reactions are grouped by the subsystem or pathway that their identifiers have in BiGG, VMH, KEGG or MetaCyc, so a group may be only a fragment of its pathway.

- Dihydroxyacetone phosphate → Methylglyoxal + Phosphate in the cytosol. Methylglyoxal synthase (EC 4.2.3.3), encoded by WP_017053576.1 (can also be spontaneous).
- H+ + Methylglyoxal + NADPH → Acetol + NADP+ in the cytosol. Aldose reductase (methylglyoxal) (EC 1.1.1.-), encoded by WP_017053684.1 or WP_017053809.1.
- Reduced glutathione + Methylglyoxal → (R)-S-Lactoylglutathione in the cytosol. Lactoylglutathione lyase (EC 4.4.1.5), encoded by WP_017053475.1 or WP_017054577.1.
- H2O + (R)-S-Lactoylglutathione → Reduced glutathione + H+ + D-Lactate in the cytosol. Hydroxyacylglutathione hydrolase (EC 3.1.2.6), encoded by WP_017053956.1 or WP_017053962.1.

Genes: WP_017053684.1, WP_017053809.1, WP_017053956.1, WP_017053962.1, WP_017053475.1, WP_017054577.1, WP_017053576.1